L-Alanine Metabolism (SMP0492160)

Organism: Escherichia coli IHE3034
Category: Metabolite Pathway / Metabolic
Propagated by homology from SMP0000810

Summary
L-alanine is an essential component of proteins and peptidoglycan. The latter also contains about three molecules of D-alanine for every L-alanine. Only about 10 percent of the total alanine synthesized flows into peptidoglycan.There are at least 3 ways to begin the biosynthesis of alanine. The first method for alanine biosynthesis begins with L-cysteine produced from L-cysteine biosynthesis pathway. L-cysteine reacts with an [L-cysteine desulfurase] L-cysteine persulfide through a cysteine desulfurase resulting in a release of [L-cysteine desulfurase] l-cysteine persulfide and L-alanine. The second method starts with pyruvic acid reacting with L-glutamic acid through a glutamate-pyruvate aminotransferase resulting in a oxoglutaric acid and L-alanine. The third method starts with L-glutamic acid interacting with Alpha-ketoisovaleric acid through a valine transaminase resulting in an oxoglutaric acid and L-valine. L-valine reacts with pyruvic acid through a valine-pyruvate aminotransferase resulting Alpha-ketoisovaleric acid and L-alanine. This first step of the pathway, which can be catalyzed by either of two racemases (biosynthetic or catabolic), also serves an essential role in biosynthesis because its product, D-alanine, is an essential component of cell wall peptidoglycan (murein). D-alanine is metabolized by an ATP driven D-alanine ligase A and B resulting in D-alanyl-D-alanine. This product is incorporated into the peptidoglycan biosynthesis. L-alanine is metabolized with alanine racemase, either catabolic or metabolic resulting in a D-alanine. This compound reacts with water and a quinone through a D-amino acid dehydrogenase resulting in Pyruvic acid, hydroquinone and ammonium, thus entering the central metabolism and thereby can serve as a total source of carbon and energy. The role of the dadX racemase is degradative and dadX racemase can be induced by alanine and is subject to catabolite repression.

References
PMID 3528126, PMID 1630901, PMID 9278503, PMID 1993184, PMID 16738553, PMID 3897211, PMID 392469, PMID 3550695, PMID 7906689, PMID 8905232, PMID 8335265, PMID 8265357